2702.424 (emmamglass/bacterialvaginosis_interactions): Propanoate metabolism
Organism: Gardnerella vaginalis
4 reactions and 4 genes.
The model file names no subsystems; reactions are grouped by the subsystem or pathway that their identifiers have in BiGG, VMH, KEGG or MetaCyc, so a group may be only a fragment of its pathway.
Gene identifiers with a prefix, such as gva:HMPREF0424_0663, appear to be sequence matches in KEGG and can belong to other species.

1. 2-Hydroxybutyrate:NAD+ oxidoreductase, EC 1.1.1.27
   2-Hydroxybutyrate + NAD <-> NADH + H+ + 2-Oxobutyrate  (cytosol)
   Genes: gva:HMPREF0424_0663

2. 2-Oxobutanoate formate lyase, EC 2.3.1.-, 2.3.1.54
   2-Oxobutyrate + CoA <-> Propionyl-CoA + Formate  (cytosol)
   Genes: gvg:HMPREF0421_20633

3. PTAALT-RXN, EC 2.3.1.-, 2.3.1.222, 2.3.1.8
   Phosphate + Propionyl-CoA <-> Propionyl phosphate + CoA  (cytosol)
   Genes: gva:HMPREF0424_0624

4. ATP:propanoate phosphotransferase, EC 2.7.2.1, 2.7.2.15
   Propionate + ATP <-> ADP + Propionyl phosphate  (cytosol)
   Genes: gva:HMPREF0424_0623